SRR9206510.asm1 (Gibbons-Lab/2021_microbiome_course_data): Cofactor and Prosthetic Group Biosynthesis
Organism: an organism or community that the file does not name
126 reactions and 107 genes.
The model file names no subsystems; reactions are grouped by the subsystem or pathway that their identifiers have in BiGG, VMH, KEGG or MetaCyc, so a group may be only a fragment of its pathway.

1. 4-amino-4-deoxychorismate synthase, EC 2.6.1.85
   Chorismate + L-Glutamine -> 4-amino-4-deoxychorismate + L-Glutamate  (cytosol)
   Genes: k141_25_98 or k141_25_99 or k141_93_118 or (k141_25_98 and k141_25_99) or (k141_25_98 and k141_93_118)

2. 4-aminobenzoate synthase, EC 4.1.3.38
   4-amino-4-deoxychorismate -> 4-Aminobenzoate + H+ + Pyruvate  (cytosol)
   Genes: k141_121_20 or k141_25_98 or k141_93_118

3. Dihydropteroate synthase, EC 2.5.1.15
   4-Aminobenzoate + 6-hydroxymethyl-dihydropterin pyrophosphate -> Dihydropteroate + Diphosphate  (cytosol)
   Genes: k141_62_47

4. Dihydrofolate synthase, EC 6.3.2.12, 6.3.2.17
   ATP + Dihydropteroate + L-Glutamate -> ADP + 7,8-Dihydrofolate + H+ + Phosphate  (cytosol)
   Genes: k141_19_20

5. Dihydrofolate reductase, EC 1.5.1.3
   7,8-Dihydrofolate + H+ + NADPH <-> NADP+ + 5,6,7,8-Tetrahydrofolate  (cytosol)
   Genes: k141_117_136 or k141_117_137 or k141_164_41

6. 1-deoxy-D-xylulose 5-phosphate synthase, EC 2.2.1.7
   Glyceraldehyde 3-phosphate + H+ + Pyruvate -> CO2 + 1-deoxy-D-xylulose 5-phosphate  (cytosol)
   Genes: k141_71_16 or k141_87_55

7. 1-deoxy-D-xylulose reductoisomerase, EC 1.1.1.267
   1-deoxy-D-xylulose 5-phosphate + H+ + NADPH -> 2-C-methyl-D-erythritol 4-phosphate + NADP+  (cytosol)
   Genes: k141_117_39

8. 2-C-methyl-D-erythritol 4-phosphate cytidylyltransferase, EC 2.7.7.60
   2-C-methyl-D-erythritol 4-phosphate + CTP + H+ -> 4-(cytidine 5'-diphospho)-2-C-methyl-D-erythritol + Diphosphate  (cytosol)
   Genes: k141_42_17 or k141_42_46

9. 4-(cytidine 5'-diphospho)-2-C-methyl-D-erythritol kinase, EC 2.7.1.148
   4-(cytidine 5'-diphospho)-2-C-methyl-D-erythritol + ATP -> 2-phospho-4-(cytidine 5'-diphospho)-2-C-methyl-D-erythritol + ADP + H+  (cytosol)
   Genes: k141_178_38

10. 2-C-methyl-D-erythritol 2,4-cyclodiphosphate synthase, EC 4.6.1.12
   2-phospho-4-(cytidine 5'-diphospho)-2-C-methyl-D-erythritol -> 2-C-methyl-D-erythritol 2,4-cyclodiphosphate + CMP  (cytosol)
   Genes: k141_42_17

11. 2C-methyl-D-erythritol 2,4 cyclodiphosphate dehydratase
   2-C-methyl-D-erythritol 2,4-cyclodiphosphate + NADH -> 1-hydroxy-2-methyl-2-(E)-butenyl 4-diphosphate + H2O + NAD+  (cytosol)
   Genes: k141_194_54

12. 1-hydroxy-2-methyl-2-(E)-butenyl 4-diphosphate reductase (dmpp), EC 1.17.1.2
   1-hydroxy-2-methyl-2-(E)-butenyl 4-diphosphate + H+ + NADH -> Dimethylallyl diphosphate + H2O + NAD+  (cytosol)
   Genes: k141_155_40

13. Dimethylallyltranstransferase, EC 2.5.1.1
   Dimethylallyl diphosphate + Isopentenyl diphosphate -> Geranyl diphosphate + Diphosphate  (cytosol)
   Genes: k141_174_8 or k141_36_11

14. Geranyltranstransferase, EC 2.5.1.10
   Geranyl diphosphate + Isopentenyl diphosphate -> Farnesyl diphosphate + Diphosphate  (cytosol)
   Genes: k141_164_111 or k141_174_8 or k141_36_11

15. Octaprenyl pyrophosphate synthase, EC 2.5.1.90
   Farnesyl diphosphate + 5 Isopentenyl diphosphate -> All-trans-Octaprenyl diphosphate + 5 Diphosphate  (cytosol)
   Genes: k141_36_11

16. 1,4-dihydroxy-2-naphthoate octaprenyltransferase, EC 2.5.1.74
   1,4-Dihydroxy-2-naphthoate + H+ + All-trans-Octaprenyl diphosphate -> 2-Demethylmenaquinol 8 + CO2 + Diphosphate  (cytosol)
   Genes: k141_117_29

17. S-adenosylmethione:2-demthylmenaquinole methyltransferase (menaquinone 8), EC 2.1.1.163
   2-Demethylmenaquinol 8 + S-Adenosyl-L-methionine -> S-Adenosyl-L-homocysteine + H+ + Menaquinol 8  (cytosol)
   Genes: k141_99_7

18. Undecaprenyl diphosphate synthase, EC 2.5.1.31
   Farnesyl diphosphate + 8 Isopentenyl diphosphate + H+ -> 8 Diphosphate + Undecaprenyl diphosphate  (cytosol)
   Genes: k141_164_111 or (k141_164_111 and k141_36_11)

19. 1-hydroxy-2-methyl-2-(E)-butenyl 4-diphosphate reductase (ipdp), EC 1.17.1.2
   1-hydroxy-2-methyl-2-(E)-butenyl 4-diphosphate + H+ + NADH -> H2O + Isopentenyl diphosphate + NAD+  (cytosol)
   Genes: k141_155_40

20. Pyridoxine 5'-phosphate synthase
   1-deoxy-D-xylulose 5-phosphate + NAD+ + O-Phospho-4-hydroxy-L-threonine -> CO2 + 2 H2O + H+ + NADH + Pyridoxine 5'-phosphate + Phosphate  (cytosol)
   Genes: k141_42_41 or (k141_155_1 and k141_42_41)

21. Pyridoxine 5'-phosphate oxidase, EC 1.4.3.5
   O2 + Pyridoxine 5'-phosphate -> Hydrogen peroxide + Pyridoxal 5'-phosphate  (cytosol)
   Genes: k141_72_32

22. D-alanine transaminase
   D-Alanine + Pyridoxal 5'-phosphate -> Pyridoxamine 5'-phosphate + Pyruvate  (cytosol)
   Genes: k141_93_43

23. Hypothetical enyme, EC 3.1.3.74
   H2O + Pyridoxamine 5'-phosphate -> Phosphate + Pyridoxamine  (cytosol)

24. Pyridoxamine kinase, EC 2.7.1.35
   ATP + Pyridoxamine -> ADP + H+ + Pyridoxamine 5'-phosphate  (cytosol)
   Genes: k141_188_10

25. Pyridoxamine 5'-phosphate oxidase, EC 1.4.3.5
   H2O + O2 + Pyridoxamine 5'-phosphate -> Hydrogen peroxide + Ammonium + Pyridoxal 5'-phosphate  (cytosol)
   Genes: k141_72_32

26. Alanine transaminase
   L-Alanine + Pyridoxal 5'-phosphate -> Pyridoxamine 5'-phosphate + Pyruvate  (cytosol)
   Genes: k141_93_43

27. Pyridoxine 5'-phosphate oxidase (anaerboic
   NAD+ + Pyridoxine 5'-phosphate -> H+ + NADH + Pyridoxal 5'-phosphate  (cytosol)

28. Thiazole phosphate synthesis
   ATP + L-Cysteine + 1-deoxy-D-xylulose 5-phosphate + L-Tyrosine -> 4-Hydroxy-benzyl alcohol + 4-Methyl-5-(2-phosphoethyl)-thiazole + L-Alanine + AMP + CO2 + H2O + H+ + Diphosphate  (cytosol)
   Genes: k141_100_10 or k141_178_10 or k141_178_13 or k141_94_17 or (k141_178_13 and k141_94_17) or (k141_178_10 and k141_178_12 and k141_178_13) or (k141_178_10 and k141_178_12 and k141_178_13 and k141_178_8)

29. Thiamine-phosphate diphosphorylase, EC 2.5.1.3
   2-Methyl-4-amino-5-hydroxymethylpyrimidine diphosphate + 4-Methyl-5-(2-phosphoethyl)-thiazole + H+ -> Diphosphate + Thiamin monophosphate  (cytosol)
   Genes: k141_178_9 or k141_93_145

30. Thiamine-phosphate kinase, EC 2.7.4.16
   ATP + Thiamin monophosphate -> ADP + Thiamine diphosphate  (cytosol)
   Genes: k141_51_19

31. 2-oxoglutarate decarboxylase, EC 4.1.1.71
   2-Oxoglutarate + H+ + Thiamine diphosphate -> CO2 + Succinate semialdehyde-thiamin diphosphate anion  (cytosol)
   Genes: k141_6_39

32. 2-succinyl-6-hydroxy-2,4-cyclohexadiene 1-carboxylate synthase
   Isochorismate + Succinate semialdehyde-thiamin diphosphate anion -> 2-Succinyl-6-hydroxy-2,4-cyclohexadiene-1-carboxylate + Pyruvate + Thiamine diphosphate  (cytosol)
   Genes: k141_6_39

33. O-succinylbenzoate-CoA synthase, EC 4.2.1.113
   2-Succinyl-6-hydroxy-2,4-cyclohexadiene-1-carboxylate -> H2O + O-Succinylbenzoate  (cytosol)

34. O-succinylbenzoate-CoA ligase, EC 6.2.1.26
   ATP + CoA + O-Succinylbenzoate -> AMP + Diphosphate + O-Succinylbenzoyl-CoA  (cytosol)
   Genes: k141_163_5

35. 1,4-dihydroxy-2-napthoyl-CoA synthase
   H+ + O-Succinylbenzoyl-CoA -> 1,4-dihydroxy-2-napthoyl-CoA + H2O  (cytosol)
   Genes: k141_6_40

36. 1,4-dihydroxy-2-napthoyl-CoA thioesterase
   1,4-dihydroxy-2-napthoyl-CoA + H2O -> CoA + 1,4-Dihydroxy-2-naphthoate + H+  (cytosol)
   Genes: k141_6_37

37. Naphthoate synthase, EC 4.1.3.36
   O-Succinylbenzoyl-CoA -> CoA + 1,4-Dihydroxy-2-naphthoate  (cytosol)
   Genes: k141_6_40

38. Thiamin pyrophosphatase, EC 3.6.1.-, 3.6.1.15
   H2O + Thiamine diphosphate -> H+ + Phosphate + Thiamin monophosphate  (cytosol)
   Genes: k141_158_13

39. 8-amino-7-oxononanoate synthase, EC 2.3.1.47
   L-Alanine + H+ + Pimeloyl-CoA <-> 8-Amino-7-oxononanoate + CO2 + CoA  (cytosol)
   Genes: k141_11_5 or k141_87_15 or k141_87_95

40. Adenosylmethionine-8-amino-7-oxononanoate transaminase, EC 2.6.1.62
   8-Amino-7-oxononanoate + S-Adenosyl-L-methionine <-> S-Adenosyl-4-methylthio-2-oxobutanoate + 7,8-Diaminononanoate  (cytosol)
   Genes: k141_87_94

41. Dethiobiotin synthase, EC 6.3.3.3
   ATP + CO2 + 7,8-Diaminononanoate -> ADP + Dethiobiotin + 3 H+ + Phosphate  (cytosol)
   Genes: k141_87_98

42. Biotin synthase (ala-L producing)
   L-Cysteine + Dethiobiotin <-> L-Alanine + Biotin + 2 H+  (cytosol)
   Genes: k141_87_94

43. Biotin synthase, EC 2.8.1.6
   Dethiobiotin + 2 Sulfur <-> Biotin + Hydrogen sulfide  (cytosol)
   Genes: k141_100_9 or k141_87_94

44. Biotin synthase, EC 2.8.1.6
   S-Adenosyl-L-methionine + Dethiobiotin + Sulfur -> Biotin + 5'-Deoxyadenosine + H+ + L-Methionine  (cytosol)
   Genes: k141_87_94

45. 5'-deoxyadenosine nuclosidase
   5'-Deoxyadenosine + H2O -> 5'-deoxyribose + Adenine  (cytosol)

46. DTBTST
   2 S-Adenosyl-L-methionine + Dethiobiotin + Sulfur -> Biotin + 2 5'-Deoxyadenosine + 2 L-Methionine  (cytosol)
   Genes: k141_87_94

47. Glutamyl-tRNA synthetase, EC 6.1.1.17, 6.1.1.24
   ATP + L-Glutamate + TRNA (Glu) -> AMP + L-Glutamyl-tRNA(Glu) + Diphosphate  (cytosol)
   Genes: k141_129_8 or k141_19_10

48. Glutamyl-tRNA reductase, EC 1.2.1.70
   L-Glutamyl-tRNA(Glu) + H+ + NADPH -> L-Glutamate 1-semialdehyde + NADP+ + TRNA (Glu)  (cytosol)

49. Glutamate-1-semialdehyde aminotransferase, EC 5.4.3.8
   L-Glutamate 1-semialdehyde <-> 5-Amino-4-oxopentanoate  (cytosol)

50. Porphobilinogen synthase, EC 4.2.1.24
   2 5-Amino-4-oxopentanoate -> 2 H2O + H+ + Porphobilinogen  (cytosol)

51. O-Phospho-4-hydroxy-L-threonine:2-oxoglutarate aminotransferase, EC 2.6.1.52
   L-Glutamate + 2-Oxo-3-hydroxy-4-phosphobutanoate <-> 2-Oxoglutarate + O-Phospho-4-hydroxy-L-threonine  (cytosol)
   Genes: k141_43_90

52. 2-succinyl-5-enolpyruvyl-6-hydroxy-3-cyclohexene-1-carboxylate synthase, EC 2.2.1.9
   2-Oxoglutarate + H+ + Isochorismate -> 2-succinyl-5-enolpyruvyl-6-hydroxy-3-cyclohexene-1-carboxylate + CO2  (cytosol)
   Genes: k141_6_39

53. 2-succinyl-6-hydroxy-2,4-cyclohexadiene 1-carboxylate synthase, EC 4.2.99.20
   2-succinyl-5-enolpyruvyl-6-hydroxy-3-cyclohexene-1-carboxylate -> 2-Succinyl-6-hydroxy-2,4-cyclohexadiene-1-carboxylate + Pyruvate  (cytosol)
   Genes: k141_6_39

54. 4-Hydroxy-L-threonine synthase, EC 4.2.3.1
   H2O + O-Phospho-4-hydroxy-L-threonine -> 4-Hydroxy-L-threonine + Phosphate  (cytosol)
   Genes: k141_180_44

55. 4-Hydroxy-L-threonine kinase, EC 2.7.1
   4-Hydroxy-L-threonine + ATP -> ADP + H+ + O-Phospho-4-hydroxy-L-threonine  (cytosol)

56. 4-amino-2-methyl-5-phosphomethylpyrimidine synthetase
   5-amino-1-(5-phospho-D-ribosyl)imidazole + H2O + NAD+ -> 4-Amino-2-methyl-5-phosphomethylpyrimidine + 2 Formate + 3 H+ + NADH  (cytosol)
   Genes: k141_178_11

57. Phosphomethylpyrimidine kinase, EC 2.7.4.7
   4-Amino-2-methyl-5-phosphomethylpyrimidine + ATP -> 2-Methyl-4-amino-5-hydroxymethylpyrimidine diphosphate + ADP  (cytosol)
   Genes: k141_188_10 or k141_93_145

58. Aspartate 1-decarboxylase, EC 4.1.1.11, 4.1.1.15
   L-Aspartate + H+ -> Beta-Alanine + CO2  (cytosol)
   Genes: k141_14_24 or k141_155_84

59. Pantothenate synthase, EC 6.3.2.1
   Beta-Alanine + ATP + (R)-Pantoate -> AMP + H+ + (R)-Pantothenate + Diphosphate  (cytosol)
   Genes: k141_155_85

60. L-aspartate oxidase
   L-Aspartate + Ubiquinone-8 -> H+ + Iminoaspartate + Ubiquinol-8  (cytosol)
   Genes: k141_63_7

61. Quinolinate synthase, EC 2.5.1.72
   Dihydroxyacetone phosphate + Iminoaspartate -> 2 H2O + Phosphate + Quinolinate  (cytosol)
   Genes: k141_158_15

62. Nicotinate-nucleotide diphosphorylase (carboxylating), EC 2.4.2.19
   2 H+ + 5-Phospho-alpha-D-ribose 1-diphosphate + Quinolinate -> CO2 + Nicotinate D-ribonucleotide + Diphosphate  (cytosol)
   Genes: k141_72_19

63. L-aspartate oxidase
   L-Aspartate + Menaquinone 8 -> H+ + Iminoaspartate + Menaquinol 8  (cytosol)
   Genes: k141_63_7

64. L-aspartate oxidase, EC 1.5.99
   L-Aspartate + Fumarate -> H+ + Iminoaspartate + Succinate  (cytosol)
   Genes: k141_63_7

65. L-aspartate oxidase, EC 1.4.3.16
   L-Aspartate + O2 -> Hydrogen peroxide + H+ + Iminoaspartate  (cytosol)
   Genes: k141_63_7

66. 6-carboxyhexanoate-CoA ligase, EC 6.2.1.14
   ATP + CoA + Pimelate -> AMP + Pimeloyl-CoA + Diphosphate  (cytosol)

67. 3,4-Dihydroxy-2-butanone-4-phosphate synthase, EC 4.1.99.12
   D-Ribulose 5-phosphate -> 3,4-dihydroxy-2-butanone 4-phosphate + Formate  (cytosol)
   Genes: k141_180_30

68. Riboflavin synthase, EC 2.5.1.78, 2.5.1.9
   4-(1-D-Ribitylamino)-5-aminouracil + 3,4-dihydroxy-2-butanone 4-phosphate -> 6,7-Dimethyl-8-(1-D-ribityl)lumazine + 2 H2O + Phosphate  (cytosol)
   Genes: k141_155_106 or k141_19_4 or (k141_155_106 and k141_19_4)

69. Riboflavin synthase, EC 2.5.1.9
   2 6,7-Dimethyl-8-(1-D-ribityl)lumazine -> 4-(1-D-Ribitylamino)-5-aminouracil + Riboflavin C17H20N4O6  (cytosol)
   Genes: k141_155_106 or k141_19_4 or (k141_155_106 and k141_19_4)

70. Riboflavin kinase, EC 2.7.1.26
   ATP + Riboflavin C17H20N4O6 -> ADP + FMN C17H19N4O9P + H+  (cytosol)
   Genes: k141_14_45

71. FMN adenylyltransferase, EC 2.7.7.2
   ATP + FMN C17H19N4O9P + H+ -> FAD + Diphosphate  (cytosol)
   Genes: k141_14_45

72. FMN reductase, EC 1.5.1.-, 1.5.1.38, 1.5.1.39
   FMN C17H19N4O9P + H+ + NADPH -> Reduced FMN + NADP+  (cytosol)
   Genes: k141_25_83 or k141_87_60

73. 2,3-dihydroxybenzoylserine hydrolase
   2,3-dihydroxybenzoylserine + H2O -> 2,3-Dihydroxybenzoate + L-Serine  (cytosol)

74. 2,3-dihydro-2,3-dihydroxybenzoate dehydrogenase, EC 1.3.1.28
   2,3-Dihydro-2,3-dihydroxybenzoate + NAD+ <-> 2,3-Dihydroxybenzoate + H+ + NADH  (cytosol)
   Genes: k141_164_41

75. 1-Deoxy-D-xylulose kinase, EC 2.7.1
   ATP + 1-deoxy-D-xylulose -> ADP + 1-deoxy-D-xylulose 5-phosphate + H+  (cytosol)
   Genes: k141_93_147

76. Erythrose 4-phosphate dehydrogenase, EC 1.2.1.72
   D-Erythrose 4-phosphate + H2O + NAD+ <-> 4-Phospho-D-erythronate + 2 H+ + NADH  (cytosol)
   Genes: k141_155_96

77. Erythronate 4-phosphate (4per) dehydrogenase, EC 1.1.1.290
   4-Phospho-D-erythronate + NAD+ <-> H+ + NADH + 2-Oxo-3-hydroxy-4-phosphobutanoate  (cytosol)
   Genes: k141_182_70 or k141_72_30

78. GDP diphosphokinase, EC 2.7.6.5
   ATP + GDP -> AMP + H+ + Guanosine 3',5'-bis(diphosphate)  (cytosol)
   Genes: k141_29_24 or k141_55_20

79. Guanosine-3',5'-bis(diphosphate) 3'-diphosphatase, EC 3.1.7.2
   H2O + Guanosine 3',5'-bis(diphosphate) -> GDP + Diphosphate  (cytosol)
   Genes: k141_155_34 or k141_55_20

80. Glutathione oxidoreductase, EC 1.8.1.7
   Oxidized glutathione + H+ + NADPH <-> 2 Reduced glutathione + NADP+  (cytosol)
   Genes: k141_125_3 or k141_129_17 or k141_194_27

81. Formaldehyde glutathione ligase (spontaneous), EC 4.4.1.22
   Formaldehyde + Reduced glutathione <-> Hydroxymethylglutathione  (cytosol)
   Genes: none (spontaneous)

82. Formaldehyde dehydrogenase, EC 1.1.1.284
   Hydroxymethylglutathione + NAD+ <-> S-Formylglutathione + H+ + NADH  (cytosol)
   Genes: k141_60_37 or k141_90_3

83. S-Formylglutathione hydralase, EC 3.1.2.12
   S-Formylglutathione + H2O -> Formate + Reduced glutathione + H+  (cytosol)
   Genes: k141_195_12

84. Glutathione hydralase (periplasmic), EC 3.4.19.13
   Reduced glutathione + H2O -> Cys Gly + L-Glutamate  (periplasm)

85. GTP cyclohydrolase I, EC 3.5.4.16
   GTP + H2O -> 2-Amino-4-hydroxy-6-(erythro-1,2,3-trihydroxypropyl)dihydropteridine triphosphate + Formate + H+  (cytosol)
   Genes: k141_42_54

86. Dihydroneopterin triphosphate pyrophosphatase, EC 3.6.1.67
   2-Amino-4-hydroxy-6-(erythro-1,2,3-trihydroxypropyl)dihydropteridine triphosphate + H2O -> Dihydroneopterin monophosphate + H+ + Diphosphate  (cytosol)
   Genes: k141_100_20 or k141_142_2 or k141_163_82 or k141_43_74

87. Dihydroneopterin monophosphate dephosphorylase, EC 3.6.1.-
   Dihydroneopterin monophosphate + H2O -> Dihydroneopterin + Phosphate  (cytosol)
   Genes: k141_100_20 or k141_142_2 or k141_43_74

88. Dihydroneopterin aldolase reversible, EC 4.1.2.25
   Dihydroneopterin <-> 6-hydroxymethyl dihydropterin + Glycolaldehyde  (cytosol)
   Genes: k141_72_137

89. 6-hydroxymethyl-dihydropterin pyrophosphokinase, EC 2.7.6.3
   6-hydroxymethyl dihydropterin + ATP -> 6-hydroxymethyl-dihydropterin pyrophosphate + AMP + H+  (cytosol)
   Genes: k141_62_47 or k141_63_34

90. GTP cyclohydrolase II (25drapp), EC 3.5.4.25
   GTP + 3 H2O -> 2,5-Diamino-6-(ribosylamino)-4-(3H)-pyrimidinone 5'-phosphate + Formate + 2 H+ + Diphosphate  (cytosol)
   Genes: k141_180_30

91. Diaminohydroxyphosphoribosylaminopryrimidine deaminase (25drapp), EC 3.5.4.26
   2,5-Diamino-6-(ribosylamino)-4-(3H)-pyrimidinone 5'-phosphate + H2O + H+ -> 5-Amino-6-(5'-phosphoribosylamino)uracil + Ammonium  (cytosol)
   Genes: k141_164_109

92. 5-amino-6-(5-phosphoribosylamino)uracil reductase, EC 1.1.1.193
   5-Amino-6-(5'-phosphoribosylamino)uracil + H+ + NADPH -> 5-Amino-6-(5'-phosphoribitylamino)uracil + NADP+  (cytosol)
   Genes: k141_164_109

93. Pyrimidine phosphatase, EC 3.1.3.-, 3.1.3.104
   5-Amino-6-(5'-phosphoribitylamino)uracil + H2O -> 4-(1-D-Ribitylamino)-5-aminouracil + Phosphate  (cytosol)
   Genes: k141_71_66 or (k141_155_106 and k141_19_4)

94. GTP diphosphokinase, EC 2.7.6.5
   ATP + GTP -> AMP + Guanosine 3'-diphosphate 5'-triphosphate + H+  (cytosol)
   Genes: k141_29_24 or k141_55_20

95. Guanosine 3'-diphosphate 5'-triphosphate 3'-diphosphatase, EC 3.1.7.2
   Guanosine 3'-diphosphate 5'-triphosphate + H2O -> GTP + Diphosphate  (cytosol)
   Genes: k141_155_34 or k141_55_20

96. Hydroxyethylthiazole kinase, EC 2.7.1.50
   4-Methyl-5-(2-hydroxyethyl)-thiazole + ATP -> 4-Methyl-5-(2-phosphoethyl)-thiazole + ADP + H+  (cytosol)
   Genes: k141_100_10 or k141_178_9

97. Hydroxymethylpyrimidine kinase (ATP), EC 2.7.1.49
   4-Amino-5-hydroxymethyl-2-methylpyrimidine + ATP -> 4-Amino-2-methyl-5-phosphomethylpyrimidine + ADP + H+  (cytosol)
   Genes: k141_93_145

98. Isochorismate synthase, EC 5.4.4.2
   Chorismate <-> Isochorismate  (cytosol)
   Genes: k141_6_38 or k141_6_39

99. Isochorismatase, EC 3.3.2.1
   H2O + Isochorismate -> 2,3-Dihydro-2,3-dihydroxybenzoate + Pyruvate  (cytosol)

100. Lipoate-ATP adenylate transferase, EC 2.7.7.63, 6.3.1.20
   ATP + Lipoate + H+ -> Lipoyl-AMP + Diphosphate  (cytosol)
   Genes: k141_107_26

101. Lipoyl-adenylate protein ligase
   Lipoyl-AMP -> AMP + Lipoate (protein bound)  (cytosol)
   Genes: k141_107_26

102. 3-methyl-2-oxobutanoate hydroxymethyltransferase, EC 2.1.2.11
   3-Methyl-2-oxobutanoate + H2O + 5,10-Methylenetetrahydrofolate -> 2-Dehydropantoate + 5,6,7,8-Tetrahydrofolate  (cytosol)
   Genes: k141_29_22

103. 2-dehydropantoate 2-reductase, EC 1.1.1.169
   2-Dehydropantoate + H+ + NADPH -> NADP+ + (R)-Pantoate  (cytosol)
   Genes: k141_96_9

104. NAD diphosphatase, EC 3.6.1.22, 3.6.1.9
   H2O + NAD+ -> AMP + 2 H+ + NMN  (cytosol)
   Genes: k141_11_30 or k141_72_1

105. Nicotinamide-nucleotide adenylyltransferase, EC 2.7.7.1, 2.7.7.18
   ATP + H+ + NMN -> NAD+ + Diphosphate  (cytosol)
   Genes: k141_117_31

106. Nicotinamide-nucleotide amidase, EC 3.5.1.42
   H2O + NMN -> Ammonium + Nicotinate D-ribonucleotide  (cytosol)
   Genes: k141_41_15

107. NAD kinase, EC 2.7.1.23
   ATP + NAD+ -> ADP + H+ + NADP+  (cytosol)
   Genes: k141_42_40

108. NAD nucleosidase, EC 3.2.2.5, 3.2.2.6, 3.5.1.-
   H2O + NAD+ -> ADPribose + H+ + Nicotinamide  (cytosol)

109. Nicotinamidase, EC 3.5.1.19
   H2O + Nicotinamide -> Nicotinate + Ammonium  (cytosol)
   Genes: k141_180_85

110. Nicotinic acid mononucleotide pyrophosphorylase, EC 6.3.4.21
   ATP + H2O + Nicotinate + 5-Phospho-alpha-D-ribose 1-diphosphate -> ADP + Nicotinate D-ribonucleotide + Phosphate + Diphosphate  (cytosol)
   Genes: k141_117_13

111. NAD synthase (nh3), EC 6.3.1.5, 6.3.5.1
   ATP + Deamino-NAD+ + Ammonium -> AMP + H+ + NAD+ + Diphosphate  (cytosol)
   Genes: k141_26_1

112. Phosphopantothenate-cysteine ligase, EC 6.3.2.5
   D-4'-Phosphopantothenate + CTP + L-Cysteine -> N-((R)-4-Phosphopantothenoyl)-L-cysteine + CMP + H+ + Diphosphate  (cytosol)
   Genes: k141_87_6

113. Phosphopantothenoylcysteine decarboxylase, EC 4.1.1.36
   N-((R)-4-Phosphopantothenoyl)-L-cysteine + H+ -> CO2 + Pantetheine 4'-phosphate  (cytosol)
   Genes: k141_87_6

114. Pantetheine-phosphate adenylyltransferase, EC 2.7.7.3
   ATP + H+ + Pantetheine 4'-phosphate -> Dephospho-CoA + Diphosphate  (cytosol)
   Genes: k141_136_59 or k141_150_103

115. Dephospho-CoA kinase, EC 2.7.1.24
   ATP + Dephospho-CoA -> ADP + CoA + H+  (cytosol)
   Genes: k141_127_52

116. Pyridoxine kinase, EC 2.7.1.35
   ATP + Pyridoxine -> ADP + H+ + Pyridoxine 5'-phosphate  (cytosol)
   Genes: k141_188_10

117. Tyrosine lyase, EC 4.1.99.19
   S-Adenosyl-L-methionine + NADPH + L-Tyrosine -> P-Cresol + 5'-Deoxyadenosine + Dehydroglycine + H+ + L-Methionine + NADP+  (cytosol)
   Genes: k141_178_10

118. Uroporphyrinogen-III synthase, EC 4.2.1.75
   Hydroxymethylbilane -> H2O + Uroporphyrinogen III  (cytosol)

119. Uroporphyrinogen methyltransferase, EC 2.1.1.107
   2 S-Adenosyl-L-methionine + Uroporphyrinogen III -> 2 S-Adenosyl-L-homocysteine + Dihydrosirohydrochlorin + H+  (cytosol)
   Genes: k141_75_89

120. Sirohydrochlorin dehydrogenase (NAD), EC 1.3.1.76
   Dihydrosirohydrochlorin + NAD+ -> H+ + NADH + Sirohydrochlorin  (cytosol)
   Genes: k141_75_89

121. Sirohydrochlorin ferrochelatase, EC 4.99.1.4
   Fe2+ + Sirohydrochlorin -> 3 H+ + Siroheme  (cytosol)
   Genes: k141_75_89

122. Uroporphyrinogen decarboxylase (uroporphyrinogen III), EC 4.1.1.37
   4 H+ + Uroporphyrinogen III -> 4 CO2 + Coproporphyrinogen III  (cytosol)

123. Coproporphyrinogen oxidase (O2 required), EC 1.3.3.3
   Coproporphyrinogen III + 2 H+ + O2 -> 2 CO2 + 2 H2O + Protoporphyrinogen IX  (cytosol)
   Genes: k141_82_83

124. Protoporphyrinogen oxidase (aerobic), EC 1.3.3.4
   1.5 O2 + Protoporphyrinogen IX -> 3 H2O + Protoporphyrin  (cytosol)
   Genes: k141_164_108

125. Ferrochelatase, EC 4.99.1.1
   Fe2+ + Protoporphyrin -> 2 H+ + Protoheme  (cytosol)
   Genes: k141_37_32

126. Oxygen Independent coproporphyrinogen-III oxidase, EC 1.3.98.3, 1.3.99.22
   2 S-Adenosyl-L-methionine + Coproporphyrinogen III -> 2 CO2 + 2 5'-Deoxyadenosine + 2 L-Methionine + Protoporphyrinogen IX  (cytosol)
   Genes: k141_82_83 or k141_87_41

Genes: k141_180_44, k141_121_20, k141_25_98, k141_93_118, k141_25_99, k141_93_43, k141_87_94, k141_99_7, k141_178_11, k141_11_5, k141_87_15, k141_87_95, k141_164_109, k141_14_24, k141_155_84, k141_63_7, k141_100_9, k141_178_38, k141_82_83, k141_87_41, k141_180_30, k141_87_98, k141_164_41, k141_117_136, k141_117_137, k141_19_20, k141_117_29, k141_6_40, k141_6_37, k141_72_137, k141_62_47, k141_174_8, k141_36_11, k141_155_40, k141_100_20, k141_142_2, k141_43_74, k141_163_82, k141_127_52, k141_96_9, k141_117_39, k141_71_16, k141_87_55, k141_93_147, k141_155_96, k141_60_37, k141_90_3, k141_37_32, k141_14_45, k141_25_83, k141_87_60, k141_29_24, k141_55_20, k141_155_34, k141_129_8, k141_19_10, k141_164_111, k141_125_3, k141_129_17, k141_194_27, k141_42_54, k141_100_10, k141_178_9, k141_93_145, k141_63_34, k141_6_38, k141_6_39, k141_107_26, k141_194_54, k141_42_17, k141_42_46, k141_29_22, k141_11_30, k141_72_1, k141_42_40, k141_26_1, k141_117_13, k141_117_31, k141_41_15, k141_180_85, k141_72_19, k141_43_90, k141_155_85, k141_72_32, k141_42_41, k141_155_1, k141_182_70, k141_72_30, k141_71_66, k141_155_106, k141_19_4, k141_188_10, k141_87_6, k141_164_108, k141_136_59, k141_150_103, k141_158_15, k141_195_12, k141_75_89, k141_163_5, k141_158_13, k141_178_10, k141_178_13, k141_94_17, k141_178_12, k141_178_8, k141_51_19